Amino acids and related molecules in an organism or community that the file does not name
Subsystem of SRR9205980.asm1 (Gibbons-Lab/2021_microbiome_course_data), a genome-scale metabolic model of an organism or community that the file does not name. It holds 13 reactions and 12 genes.
The model file names no subsystems; reactions are grouped by the subsystem or pathway that their identifiers have in BiGG, VMH, KEGG or MetaCyc, so a group may be only a fragment of its pathway.

reaction | equation | compartment | EC | gene rule | PMID
Dihydroxy acid dehydratase  2 3 dihydroxy 3 methylpentanoate | (R)-2,3-Dihydroxy-3-methylpentanoate -> R 2 Oxo 3 methylpentanoate + H2O | cytosol | - | k141_28_31 | -
Isoleucine dehydrogenase | H2O + L-Isoleucine + NAD+ <-> R 2 Oxo 3 methylpentanoate + H+ + NADH + Ammonium | cytosol | 1.4.1.20, 1.4.1.9 | - | -
Imidazole glycerol 3 phosphate synthase | L-Glutamine + 5-[(5-phospho-1-deoxyribulos-1-ylamino)methylideneamino]-1-(5-phosphoribosyl)imidazole-4-carboxamide -> 5-Amino-1-(5-Phospho-D-ribosyl)imidazole-4-carboxamide + D-erythro-1-(Imidazol-4-yl)glycerol 3-phosphate + L-Glutamate + H+ | cytosol | 2.4.2.-, 4.1.3.- | k141_37_34 or (k141_37_32 and k141_37_34) | -
Imidazoleglycerol phosphate dehydratase | D-erythro-1-(Imidazol-4-yl)glycerol 3-phosphate -> H2O + 3-(Imidazol-4-yl)-2-oxopropyl phosphate | cytosol | 4.2.1.19 | k141_37_31 | -
Histidinol phosphate transaminase | L-Glutamate + 3-(Imidazol-4-yl)-2-oxopropyl phosphate <-> 2-Oxoglutarate + L-Histidinol phosphate | cytosol | 2.6.1.9 | k141_37_30 | -
Ornithine transaminase | 2-Oxoglutarate + L Ornithine -> L-Glutamate 5-semialdehyde + L-Glutamate | cytosol | 2.6.1.13 | k141_48_142 | -
Imidazolonepropionase | 4-Imidazolone-5-propanoate + H2O -> N-Formimidoyl-L-glutamate | cytosol | 3.5.2.7 | k141_47_16 | -
Ornithine carbamoyltransferase | Carbamoyl phosphate + L Ornithine <-> L-Citrulline + H+ + Phosphate | cytosol | 2.1.3.3 | k141_1_3 | -
Phosphoribosyl AMP cyclohydrolase | H2O + 1-(5-Phosphoribosyl)-AMP -> 1-(5-Phosphoribosyl)-5-[(5-phosphoribosylamino)methylideneamino]imidazole-4-carboxamide | cytosol | 3.5.4.19 | k141_37_35 | -
Tryptophanase  L cysteine | L-Cysteine + H2O -> Hydrogen sulfide + Ammonium + Pyruvate | cytosol | 4.4.1.1, 4.4.1.28, 4.4.1.8 | k141_63_126 | -
2 keto 4 methylthiobutyrate transamination | 2-keto-4-methylthiobutyrate + L-Aspartate -> L-Methionine + Oxaloacetate | cytosol | - | k141_47_40 | -
L methionine S oxide reductase  H2O2 | Hydrogen peroxide + L-Methionine -> H2O + L Methionine S oxide | cytosol | - | k141_47_17 | -
L methionine S oxide reductase  trdrd | L Methionine S oxide + Reduced thioredoxin -> H2O + L-Methionine + Oxidized thioredoxin | cytosol | 1.8.4.13, 1.8.4.14 | k141_47_17 | -

Genes: k141_28_31, k141_37_30, k141_37_34, k141_37_32, k141_37_31, k141_47_16, k141_47_17, k141_1_3, k141_48_142, k141_37_35, k141_63_126, k141_47_40